One subsystem of Recon3D_copy (cdanielmachado/fluxbound), a genome-scale metabolic model of Homo sapiens: 39 reactions and 27 genes.
The model file names no subsystems; reactions are grouped by the subsystem or pathway that their identifiers have in BiGG, VMH, KEGG or MetaCyc, so a group may be only a fragment of its pathway.

1. Alpha-amylase, extracellular (glygn2 -> glygn4)
   Glycogen, structure 2 (glycogenin-1,6-{7[1,4-Glc], 4[1,4-Glc]}) + 8 H2O => 8 D-Glucose + Glycogen, structure 4 (glycogenin-1,6-{2[1,4-Glc], [1,4-Glc]})  (extracellular space)
   Genes: SLC3A2 or AMY2B or AMY1C or AMY1A or AMY1B or (SLC3A1 and SLC7A9) or AMY1A or AMY2A
   MetaNetX MNXR95833

2. Alpha-Amylase
   H2O + Maltotetraose <=> D-Glucose + Maltotriose  (extracellular space)
   Genes: AMY2B or LYZL1 or AMY1A or AMY1B or AMY1C or AMY2A or AMY1A or AMY1B or AMY1C or AMY2A
   MetaNetX MNXR101620

3. Alpha-Amylase, EC 3.2.1.20, 3.2.1.74
   H2O + Maltopentaose <=> D-Glucose + Maltotetraose  (extracellular space)
   Genes: AMY1A or AMY1B or AMY1C or AMY2A or AMY1A or AMY1B or AMY1C or AMY2A or AMY2B or LYZL1
   MetaNetX MNXR101621

4. Alpha-Amylase, EC 3.2.1.20
   H2O + Maltohexaose <=> D-Glucose + Maltopentaose  (extracellular space)
   Genes: AMY1A or AMY1B or AMY1C or AMY2A or AMY1A or AMY1B or AMY1C or AMY2A or AMY2B or LYZL1
   MetaNetX MNXR101622

5. Alpha-Amylase, EC 3.2.1.20
   H2O + Maltoheptaose <=> D-Glucose + Maltohexaose  (extracellular space)
   Genes: AMY1A or AMY1B or AMY1C or AMY2A or AMY1A or AMY1B or AMY1C or AMY2A or AMY2B or LYZL1
   MetaNetX MNXR101623

6. Alpha-Amylase
   Maltodecaose + H2O <=> Maltononaose + D-Glucose  (extracellular space)
   Genes: AMY1A or AMY1B or AMY1C or AMY2A or AMY1A or AMY1B or AMY1C or AMY2A or AMY2B or LYZL1
   MetaNetX MNXR103497

7. Alpha-Amylase
   Maltononaose + 2 H2O => Maltoheptaose + 2 D-Glucose  (extracellular space)
   Genes: LYZL1 or AMY1B or AMY1C or AMY1A or AMY2B or AMY2A

8. Alpha-Amylase
   Maltoheptaose + H2O => Maltohexaose + D-Glucose  (extracellular space)
   Genes: LYZL1 or AMY1B or AMY1C or AMY1A or AMY2B or AMY2A

9. Alpha-Amylase
   Maltohexaose + H2O => Maltopentaose + D-Glucose  (extracellular space)
   Genes: LYZL1 or AMY1B or AMY1C or AMY1A or AMY2B or AMY2A

10. Alpha-Amylase
   Maltopentaose + H2O => Maltotetraose + D-Glucose  (extracellular space)
   Genes: LYZL1 or AMY1B or AMY1C or AMY1A or AMY2B or AMY2A

11. Alpha-Amylase
   Maltotetraose + H2O => D-Glucose + Maltotriose  (extracellular space)
   Genes: LYZL1 or AMY1B or AMY1C or AMY1A or AMY2B or AMY2A

12. Maltodextrin glucosidase (maltotriose), extracellular, EC 3.2.1.20
   H2O + Maltotriose => D-Glucose + Maltose  (extracellular space)
   Genes: MGAM
   MetaNetX MNXR101619

13. Alpha-glucosidase, extracellular, EC 3.2.1.20
   H2O + Maltose => 2 D-Glucose  (extracellular space)
   Genes: MGAM
   KEGG R00028; MetaNetX MNXR101350

14. Oligo-1,6-glucosidase (glygn4 -> glygn5), extracellular
   Glycogen, structure 4 (glycogenin-1,6-{2[1,4-Glc], [1,4-Glc]}) + H2O => D-Glucose + Glycogen, structure 5 (glycogenin-2[1,4-Glc])  (extracellular space)
   Genes: SI
   MetaNetX MNXR102083

15. Glucoamylase, extracellular (glygn5 -> malt)
   Glycogen, structure 5 (glycogenin-2[1,4-Glc]) + H2O => Tyr-194 of apo-glycogenin protein (primer for glycogen synthesis) + Maltose  (extracellular space)
   Genes: MGAM
   MetaNetX MNXR100033

16. UDP-glucose glucophosphohydrolase, EC 3.6.1.8, 3.6.1.45, 3.6.1.9
   H2O + UDPglucose => D-Glucose 1-phosphate + 2 H+ + UMP  (cytosol)
   Genes: ENPP1 or ENPP3 or ENPP2
   Rhea 29558, 29557; KEGG R00287; MetaNetX MNXR143430

17. 3-Phospho-D-Glyceroyl-Phosphate:Alpha-D-Glucose-1-Phosphate 6-Phosphotransferase
   3-Phospho-D-glyceroyl phosphate + D-Glucose 1-phosphate => 3-Phospho-D-glycerate + D-Glucose 1,6-Bisphosphate  (cytosol)
   Genes: PGM2L1

18. Alpha-Amylase
   H2O + Maltotetraose <=> D-Fructose + Maltotriose  (cytosol)
   MetaNetX MNXR103479

19. Alpha-Amylase
   Maltodecaose + H2O <=> Maltononaose + D-Fructose  (cytosol)
   MetaNetX MNXR103496

20. Alpha-Amylase
   Maltononaose + 2 H2O => Maltoheptaose + 2 D-Fructose  (cytosol)
   Genes: LYZL1 or AMY1B or AMY1C or AMY1A or AMY2B or AMY2A

21. Alpha-Amylase
   Maltoheptaose + H2O => Maltohexaose + D-Fructose  (cytosol)
   Genes: LYZL1 or AMY1B or AMY1C or AMY1A or AMY2B or AMY2A

22. Alpha-Amylase
   Maltohexaose + H2O => Maltopentaose + D-Fructose  (cytosol)
   Genes: LYZL1 or AMY1B or AMY1C or AMY1A or AMY2B or AMY2A

23. Alpha-Amylase
   Maltopentaose + H2O => Maltotetraose + D-Fructose  (cytosol)
   Genes: LYZL1 or AMY1B or AMY1C or AMY1A or AMY2B or AMY2A

24. Alpha-Amylase
   Maltotetraose + H2O => D-Fructose + Maltotriose  (cytosol)
   Genes: LYZL1 or AMY1B or AMY1C or AMY1A or AMY2B or AMY2A

25. Alpha-Amylase
   H2O + Maltotriose => D-Fructose + Maltose  (cytosol)
   Genes: LYZL1 or AMY1B or AMY1C or AMY1A or AMY2B or AMY2A

26. Alpha glucosidase, EC 3.2.1.20
   H2O + Maltose => 2 D-Glucose  (cytosol)
   Genes: MGAM or GAA or GANC
   KEGG R00028; MetaNetX MNXR101350

27. Alpha-Amylase
   H2O + Maltose => 2 D-Fructose  (cytosol)
   Genes: LYZL1 or AMY1B or AMY1C or AMY1A or AMY2B or AMY2A

28. Alpha-amylase, extracellular (strch1 -> strch2)
   8 H2O + Starch, structure 1 (1,6-{7[1,4-Glc], 4[1,4-Glc]}) => 8 D-Glucose + Starch, structure 2 (1,6-{2[1,4-Glc], [1,4-Glc]})  (extracellular space)
   Genes: SLC3A2 or AMY2B or AMY1C or AMY1A or AMY1B or (SLC3A1 and SLC7A9) or AMY1A or AMY2A
   MetaNetX MNXR95832

29. Oligo-1,6-glucosidase (strch2 ->strch3), extracellular
   H2O + Starch, structure 2 (1,6-{2[1,4-Glc], [1,4-Glc]}) => D-Glucose + Maltose  (extracellular space)
   Genes: SI
   MetaNetX MNXR102084

30. Maltodextrin glucosidase (maltotriose), lysosome, EC 3.2.1.20
   H2O + Maltotriose => D-Glucose + Maltose  (lysosome)
   Genes: GAA
   MetaNetX MNXR101619

31. Alpha-glucosidase, lysosomal, EC 3.2.1.20
   H2O + Maltose => 2 D-Glucose  (lysosome)
   Genes: GAA
   KEGG R00028; MetaNetX MNXR101350

32. Alpha,alpha-trehalase, EC 3.2.1.28
   H2O + Trehalose => 2 D-Glucose  (extracellular space)
   Genes: TREH
   Rhea 20868, 20869; KEGG R00010, R06103; MetaNetX MNXR95163

33. UDPglucose pyrophosphohydrolase Pyrimidine metabolism / Starch and sucrose metabolism EC:3.6.1.45, EC 3.6.1.8, 3.6.1.9
   H2O + UDPglucose => D-Glucose 1-phosphate + 2 H+ + UMP  (extracellular space)
   Genes: ENPP3 or ENPP1
   Rhea 29558, 29557; KEGG R00287; MetaNetX MNXR143430

34. Glycogen synthase (ggn -> glygn1)
   Primed glycogenin (glycogenin-8[1,4-Glc]) + 3 UDPglucose => Glycogen, structure 1 (glycogenin-11[1,4-Glc]) + 3 H+ + 3 UDP  (cytosol)
   Genes: (GYG2 and GYS1) or (GYS2 and GYG1) or (GYS1 and GYG1) or (GYG2 and GYS2)
   MetaNetX MNXR143142

35. 1,4-alpha-glucan branching enzyme (glygn1 -> glygn2)
   Glycogen, structure 1 (glycogenin-11[1,4-Glc]) => Glycogen, structure 2 (glycogenin-1,6-{7[1,4-Glc], 4[1,4-Glc]})  (cytosol)
   Genes: GBE1
   MetaNetX MNXR100154

36. Glycogen phosphorylase (glygn2 -> dxtrn)
   Glycogen, structure 2 (glycogenin-1,6-{7[1,4-Glc], 4[1,4-Glc]}) + 3 Phosphate => Phosphorylase-limit dextrin (glycogenin-1,6{4[1,4-Glc], 4[1,4-Glc]}) + 3 D-Glucose 1-phosphate  (cytosol)
   Genes: PYGB or PYGM or PYGL
   MetaNetX MNXR100265

37. Glycogen debranching enzyme
   Phosphorylase-limit dextrin (glycogenin-1,6{4[1,4-Glc], 4[1,4-Glc]}) + H2O => D-Glucose + Glycogen, structure 3 (glycogenin-7[1,4-Glc])  (cytosol)
   Genes: AGL or AGL or AGL or AGL or AGL or AGL
   MetaNetX MNXR100242

38. Glycogen phosphorylase (amyls -> glc-D)
   Glycogen, structure 3 (glycogenin-7[1,4-Glc]) + 7 H2O => Tyr-194 of apo-glycogenin protein (primer for glycogen synthesis) + 7 D-Glucose  (cytosol)
   Genes: PYGB or PYGL or PYGM
   MetaNetX MNXR100266

39. Glycogenin self-glucosylation
   Tyr-194 of apo-glycogenin protein (primer for glycogen synthesis) + 8 UDPglucose => Primed glycogenin (glycogenin-8[1,4-Glc]) + 8 H+ + 8 UDP  (cytosol)
   Genes: (GYG2 and GYS2) or (GYS2 and GYG1) or (GYS1 and GYG1) or (GYG2 and GYS1)
   MetaNetX MNXR143126

Genes: SLC3A2, AMY2B, AMY1C, AMY1A, AMY1B, SLC3A1, SLC7A9, AMY2A, GYG2, GYS1, GYS2, GYG1, PYGB, PYGM, PYGL, MGAM, GAA, SI, ENPP1, ENPP3, ENPP2, GANC, LYZL1, PGM2L1, GBE1, AGL, TREH

Subsystem: Starch and sucrose metabolism